Cardiolipin Biosynthesis CL(8:0/13:0/i-21:0/23:0) (SMP0307139)

Organism: Mus musculus
Category: Metabolite Pathway / Metabolic

Summary:
Cardiolipin (CL) is an important component of the inner mitochondrial membrane where it constitutes about 20% of the total lipid composition. It is essential for the optimal function of numerous enzymes that are involved in mitochondrial energy metabolism (Wikipedia). Cardiolipin biosynthesis occurs mainly in the mitochondria, but there also exists an alternative synthesis route for CDP-diacylglycerol that takes place in the endoplasmic reticulum. This second route may supplement this pathway. All membrane-localized enzymes are coloured dark green in the image. First, dihydroxyacetone phosphate (or glycerone phosphate) from glycolysis is used by the cytosolic enzyme glycerol-3-phosphate dehydrogenase [NAD(+)] to synthesize sn-glycerol 3-phosphate. Second, the mitochondrial outer membrane enzyme glycerol-3-phosphate acyltransferase esterifies an acyl-group to the sn-1 position of sn-glycerol 3-phosphate to form 1-acyl-sn-glycerol 3-phosphate (lysophosphatidic acid or LPA). Third, the enzyme 1-acyl-sn-glycerol-3-phosphate acyltransferase converts LPA into phosphatidic acid (PA or 1,2-diacyl-sn-glycerol 3-phosphate) by esterifying an acyl-group to the sn-2 position of the glycerol backbone. PA is then transferred to the inner mitochondrial membrane to continue cardiolipin synthesis. Fourth, magnesium-dependent phosphatidate cytidylyltransferase catalyzes the conversion of PA into CDP-diacylglycerol. Fifth, CDP-diacylglycerol--glycerol-3-phosphate 3-phosphatidyltransferase synthesizes phosphatidylglycerophosphate (PGP). Sixth, phosphatidylglycerophosphatase and protein-tyrosine phosphatase dephosphorylates PGP to form phosphatidylglycerol (PG). Last, cardiolipin synthase catalyzes the synthesis of cardiolipin by transferring a phosphatidyl group from a second CDP-diacylglycerol to PG. It requires a divalent metal cation cofactor.

Proteins:
Glycerol-3-phosphate dehydrogenase [NAD(+)], cytoplasmic (Gpd1, P13707); Glycerol-3-phosphate dehydrogenase [NAD(+)], cytoplasmic (Gpd1, Q5DTS5); 1-Acyl-sn-glycerol-3-phosphate acyltransferase epsilon (Agpat5, Q9D1E8); 1-acyl-sn-glycerol-3-phosphate acyltransferase epsilon (Agpat5, Q8CGN6); Phosphatidate cytidylyltransferase 2 (Cds2, Q99L43); Phosphatidate cytidylyltransferase 2 (Cds2, Q6NSU1); CDP-diacylglycerol--glycerol-3-phosphate 3-phosphatidyltransferase, mitochondrial (Pgs1, Q8BHF7); CDP-diacylglycerol--glycerol-3-phosphate 3-phosphatidyltransferase, mitochondrial (Pgs1, Q8R4R7); Phosphatidylglycerophosphatase and protein-tyrosine phosphatase 1 (Ptpmt1, Q66GT5); Phosphatidylglycerophosphatase and protein-tyrosine phosphatase 1 (Ptpmt1, Q9D622); Glycerol-3-phosphate acyltransferase; Cardiolipin synthase

Genes in the diagram:
Gpam, Crls1

Metabolites:
Coenzyme A; Cytidine monophosphate; Cytidine triphosphate; Dihydroxyacetone phosphate; Glycerol 3-phosphate; Hydrogen Ion; LysoPA(8:0/0:0); NAD; NADH; Octanoyl-CoA; PA(8:0/13:0); PG(16:0/16:0); Phosphate; Pyrophosphate; Tridecanoyl-CoA; Water

Reactions among these elements:
1. Dihydroxyacetone phosphate + NADH => Glycerol 3-phosphate + NAD; catalysed by Glycerol-3-phosphate dehydrogenase [NAD(+)], cytoplasmic (Gpd1)
2. Octanoyl-CoA + Glycerol 3-phosphate => Coenzyme A + LysoPA(8:0/0:0); catalysed by Glycerol-3-phosphate acyltransferase (Gpam)
3. LysoPA(8:0/0:0) + Tridecanoyl-CoA => Coenzyme A + PA(8:0/13:0); catalysed by 1-Acyl-sn-glycerol-3-phosphate acyltransferase epsilon

References:
PMID 3027100, PMID 3755721, PMID 3015943, PMID 1721057, PMID 16682971, PMID 16141072